Terpenoid backbone biosynthesis in Clostridium botulinum E1 str. 'BoNT E Beluga'
Subsystem of AGORA 1.03 Clostridium botulinum E1 str. 'BoNT E Beluga', a genome-scale metabolic model of Clostridium botulinum E1 str. 'BoNT E Beluga'. It holds 15 reactions and 10 genes.

reaction | equation | compartment | EC | gene rule | PMID
DHSQLD: Dehydrosqualene desaturase (EC 1.14.99.-) | Dehydrosqualene + 3 Flavin adenine dinucleotide oxidized → 4,4-Diaponeurosporene + 3 Flavin adenine dinucleotide reduced | cytosol | - | g.2143.peg.606 | -
DXPS: 1-deoxy-D-xylulose 5-phosphate synthase | Glyceraldehyde 3-phosphate + proton + pyruvate → carbon dioxide + 1-deoxy-D-xylulose 5-phosphate | cytosol | 2.2.1.7 | 536233.3.peg.1268 or 536233.3.peg.2272 | -
DXPRIr: 1-deoxy-D-xylulose reductoisomerase, reversible | 1-deoxy-D-xylulose 5-phosphate + proton + Nicotinamide adenine dinucleotide phosphate - reduced ⇌ 2-C-methyl-D-erythritol 4-phosphate + Nicotinamide adenine dinucleotide phosphate | cytosol | - | g.2143.peg.1661 | -
MEPCT: 2-C-methyl-D-erythritol 4-phosphate cytidylyltransferase | 2-C-methyl-D-erythritol 4-phosphate + CTP + proton → 4-(cytidine 5-diphospho)-2-C-methyl-D-erythritol + Diphosphate | cytosol | 2.7.7.60 | g.2143.peg.2674 | -
CDPMEK: 4-(cytidine 5-diphospho)-2-C-methyl-D-erythritol kinase | 4-(cytidine 5-diphospho)-2-C-methyl-D-erythritol + ATP → 2-phospho-4-(cytidine 5-diphospho)-2-C-methyl-D-erythritol + ADP + proton | cytosol | 2.7.1.148 | g.2143.peg.2935 | -
MECDPS: 2-C-methyl-D-erythritol 2,4-cyclodiphosphate synthase | 2-phospho-4-(cytidine 5-diphospho)-2-C-methyl-D-erythritol → 2-C-methyl-D-erythritol 2,4-cyclodiphosphate + CMP | cytosol | 4.6.1.12 | g.2143.peg.2761 | -
MECDPDH2: 2C-methyl-D-erythritol 2,4 cyclodiphosphate dehydratase | 2-C-methyl-D-erythritol 2,4-cyclodiphosphate + Nicotinamide adenine dinucleotide - reduced → 1-hydroxy-2-methyl-2-(E)-butenyl 4-diphosphate + Water + Nicotinamide adenine dinucleotide | cytosol | - | g.2143.peg.1723 | -
DMPPS: 1-hydroxy-2-methyl-2-(E)-butenyl 4-diphosphate reductase (dmpp) | 1-hydroxy-2-methyl-2-(E)-butenyl 4-diphosphate + proton + Nicotinamide adenine dinucleotide - reduced → Dimethylallyl diphosphate + Water + Nicotinamide adenine dinucleotide | cytosol | 1.17.1.2 | g.2143.peg.800 | -
DMPPS2r: 4-hydroxy-3-methylbut-2-enyl diphosphate reductase (NADP), reversible | 1-hydroxy-2-methyl-2-(E)-butenyl 4-diphosphate + proton + Nicotinamide adenine dinucleotide phosphate - reduced ⇌ Dimethylallyl diphosphate + Water + Nicotinamide adenine dinucleotide phosphate | cytosol | - | g.2143.peg.800 | -
IPDPS: 1-hydroxy-2-methyl-2-(E)-butenyl 4-diphosphate reductase (ipdp) | 1-hydroxy-2-methyl-2-(E)-butenyl 4-diphosphate + proton + Nicotinamide adenine dinucleotide - reduced → Water + Isopentenyl diphosphate + Nicotinamide adenine dinucleotide | cytosol | 1.17.1.2 | g.2143.peg.800 | -
GGTT: geranylgeranyltranstransferase | 2-trans,6-trans,10-trans-geranylgeranyl diphosphate(3-) + Isopentenyl diphosphate → all-trans-Pentaprenyl diphosphate + Diphosphate | cytosol | 2.5.1.81 | g.2143.peg.625 | -
PPTT: trans-pentaprenyltranstransferase | Isopentenyl diphosphate + all-trans-Pentaprenyl diphosphate → all-trans-Hexaprenyl diphosphate + Diphosphate | cytosol | 2.5.1.- | g.2143.peg.625 | -
HEXTT: trans-hexaprenyltranstransferase | all-trans-Hexaprenyl diphosphate + Isopentenyl diphosphate → all-trans-Heptaprenyl diphosphate + Diphosphate | cytosol | 2.5.1.- | g.2143.peg.625 | -
HETT: all-trans-Heptaprenyltransferase | all-trans-Heptaprenyl diphosphate + Isopentenyl diphosphate → all-trans-Octaprenyl diphosphate + Diphosphate | cytosol | - | g.2143.peg.625 | -
IPDPS2: isopentenyl-diphosphateNAD(P)+ oxidoreductase | 1-hydroxy-2-methyl-2-(E)-butenyl 4-diphosphate + proton + Nicotinamide adenine dinucleotide phosphate - reduced → Water + Isopentenyl diphosphate + Nicotinamide adenine dinucleotide phosphate | cytosol | - | g.2143.peg.800 | -

Genes: g.2143.peg.2935, g.2143.peg.606, g.2143.peg.800, g.2143.peg.1661, 536233.3.peg.1268, 536233.3.peg.2272, g.2143.peg.625, g.2143.peg.1723, g.2143.peg.2761, g.2143.peg.2674